VYCS01-draft (chinnyy/Gapseq_sponge_MAGs): pyridoxal 5'-phosphate biosynthesis I
Organism: an organism or community that the file does not name
4 reactions and 4 genes.

1. 3-Phosphoserine:2-oxoglutarate aminotransferase (rxn02914_c0), EC 2.6.1.52
   2-Oxoglutarate + phosphoserine <=> L-Glutamate + 3-Phosphonooxypyruvate  (cytosol)
   Genes: contig_1_527768_526629

2. O-Phospho-4-hydroxy-L-threonine:2-oxoglutarate aminotransferase (rxn03445_c0), EC 2.6.1.52
   2-Oxoglutarate + 4-(Phosphonooxy)-threonine <=> L-Glutamate + 2-Oxo-3-hydroxy-4-phosphobutanoate  (cytosol)
   Genes: contig_1_527768_526629

3. 4-phospho-D-erythronate:NAD+ 2-oxidoreductase (rxn02939_c0), EC 1.1.1.290
   NAD + 4-Phosphoerythronate <=> H+ + NADH + 2-Oxo-3-hydroxy-4-phosphobutanoate  (cytosol)
   Genes: contig_1_1248314_1247385

4. 1-Deoxy-D-xylulose-5-phosphate pyruvate-lyase (carboxylating) (rxn03909_c0), EC 2.2.1.7, 4.1.3.37
   Pyruvate + H+ + Glyceraldehyde3-phosphate => CO2 + 1-deoxy-D-xylulose5-phosphate  (cytosol)
   Genes: contig_1_782834_783820 or contig_1_781220_781879

Genes: contig_1_527768_526629, contig_1_1248314_1247385, contig_1_782834_783820, contig_1_781220_781879